# Metabolic pathways - Halomonas elongata (part 2 of 8)
KEGG pathway hel01100
Organism: Halomonas elongata (Prokaryotes > Bacteria > other Gammaproteobacteria > Halomonas)
The steps and any description are KEGG's general ones. This genome's genes are matched to them by orthology.

Glycolysis (Embden-Meyerhof pathway), glucose => pyruvate (module M00001, complete in this genome)
Step 6: D-Glyceraldehyde 3-phosphate <=> 3-Phospho-D-glyceroyl phosphate. D-Glyceraldehyde 3-phosphate + Orthophosphate + NAD+ <=> 3-Phospho-D-glyceroyl phosphate + NADH + H+ (R01061, EC 1.2.1.12). Catalysed by glyceraldehyde 3-phosphate dehydrogenase (phosphorylating): HELO_2214, gapA1 (HELO_4242).
Step 7: 3-Phospho-D-glyceroyl phosphate <=> 3-Phospho-D-glycerate. ATP + 3-Phospho-D-glycerate <=> ADP + 3-Phospho-D-glyceroyl phosphate (R01512, EC 2.7.2.3). Catalysed by phosphoglycerate kinase: pgk (HELO_1181).
Step 8: 3-Phospho-D-glycerate <=> 2-Phospho-D-glycerate. 2-Phospho-D-glycerate <=> 3-Phospho-D-glycerate (R01518, EC 5.4.2.12). Catalysed by 2,3-bisphosphoglycerate-independent phosphoglycerate mutase: gpmI (HELO_1030).
Step 9: 2-Phospho-D-glycerate <=> Phosphoenolpyruvate. 2-Phospho-D-glycerate <=> Phosphoenolpyruvate + H2O (R00658, EC 4.2.1.11). Catalysed by enolase 1/2/3: eno (HELO_3749).
Step 10: Phosphoenolpyruvate <=> Pyruvate. ATP + Pyruvate <=> ADP + Phosphoenolpyruvate (R00200, EC 2.7.1.40). Catalysed by pyruvate kinase: pykA2 (HELO_1605), pykA1 (HELO_4243).

Lysine biosynthesis, succinyl-DAP pathway, aspartate => lysine (module M00016, complete in this genome)
Step 1: L-Aspartate <=> 4-Phospho-L-aspartate. ATP + L-Aspartate <=> ADP + 4-Phospho-L-aspartate (R00480, EC 2.7.2.4). Catalysed by aspartate kinase: lysC (HELO_3742).
Step 2: 4-Phospho-L-aspartate <=> L-Aspartate 4-semialdehyde. L-Aspartate 4-semialdehyde + Orthophosphate + NADP+ <=> 4-Phospho-L-aspartate + NADPH + H+ (R02291, EC 1.2.1.11). Catalysed by aspartate-semialdehyde dehydrogenase: asd (HELO_2235).
Step 3: L-Aspartate 4-semialdehyde <=> (2S,4S)-4-Hydroxy-2,3,4,5-tetrahydrodipicolinate. L-Aspartate 4-semialdehyde + Pyruvate <=> (2S,4S)-4-Hydroxy-2,3,4,5-tetrahydrodipicolinate + H2O (R10147, EC 4.3.3.7). Catalysed by 4-hydroxy-tetrahydrodipicolinate synthase: HELO_2823, dapA (HELO_3580), HELO_4088.
Step 4: (2S,4S)-4-Hydroxy-2,3,4,5-tetrahydrodipicolinate <=> 2,3,4,5-Tetrahydrodipicolinate. 2,3,4,5-Tetrahydrodipicolinate + NAD+ + H2O <=> (2S,4S)-4-Hydroxy-2,3,4,5-tetrahydrodipicolinate + NADH + H+ (R04198, EC 1.17.1.8). Catalysed by 4-hydroxy-tetrahydrodipicolinate reductase: dapB (HELO_4150). Alternatively: 2,3,4,5-Tetrahydrodipicolinate + NADP+ + H2O <=> (2S,4S)-4-Hydroxy-2,3,4,5-tetrahydrodipicolinate + NADPH + H+ (R04199, EC 1.17.1.8). Catalysed by 4-hydroxy-tetrahydrodipicolinate reductase: dapB.
Step 5: 2,3,4,5-Tetrahydrodipicolinate <=> N-Succinyl-2-L-amino-6-oxoheptanedioate. Succinyl-CoA + 2,3,4,5-Tetrahydrodipicolinate + H2O <=> CoA + N-Succinyl-2-L-amino-6-oxoheptanedioate (R04365, EC 2.3.1.117). Catalysed by 2,3,4,5-tetrahydropyridine-2,6-dicarboxylate N-succinyltransferase: dapD (HELO_3809).
Step 6: N-Succinyl-2-L-amino-6-oxoheptanedioate <=> N-Succinyl-LL-2,6-diaminoheptanedioate. N-Succinyl-LL-2,6-diaminoheptanedioate + 2-Oxoglutarate <=> N-Succinyl-2-L-amino-6-oxoheptanedioate + L-Glutamate (R04475, EC 2.6.1.17). Catalysed by acetylornithine/N-succinyldiaminopimelate aminotransferase: aruC (HELO_1415); N-succinyldiaminopimelate aminotransferase: dapC (HELO_3807).
Step 7: N-Succinyl-LL-2,6-diaminoheptanedioate <=> LL-2,6-Diaminoheptanedioate. N-Succinyl-LL-2,6-diaminoheptanedioate + H2O <=> Succinate + LL-2,6-Diaminoheptanedioate (R02734, EC 3.5.1.18). Catalysed by succinyl-diaminopimelate desuccinylase: dapE (HELO_3810).
Step 8: LL-2,6-Diaminoheptanedioate <=> meso-2,6-Diaminoheptanedioate (R02735, EC 5.1.1.7). Catalysed by diaminopimelate epimerase: dapF (HELO_4259).
Step 9: meso-2,6-Diaminoheptanedioate <=> L-Lysine. meso-2,6-Diaminoheptanedioate <=> L-Lysine + CO2 (R00451, EC 4.1.1.20). Catalysed by diaminopimelate decarboxylase: HELO_3335, lysA (HELO_4258).

Cobalamin biosynthesis, cobyrinate a,c-diamide => cobalamin (module M00122, complete in this genome)
Step 1: Cob(II)yrinate a,c diamide <=> Adenosyl cobyrinate a,c diamide. 2 ATP + 2 Cob(II)yrinate a,c diamide + [Reduced NADPH---hemoprotein reductase] <=> 2 Triphosphate + 2 Adenosyl cobyrinate a,c diamide + [Oxidized NADPH---hemoprotein reductase] (R12184, EC 2.5.1.17). Catalysed by cob(I)alamin adenosyltransferase: cobO1 (HELO_1842), cobO2 (HELO_3440).
Step 2: Adenosyl cobyrinate a,c diamide <=> Adenosyl cobyrinate hexaamide. Adenosyl cobyrinate a,c diamide + 4 L-Glutamine + 4 ATP + 4 H2O <=> Adenosyl cobyrinate hexaamide + 4 L-Glutamate + 4 Orthophosphate + 4 ADP (R05225, EC 6.3.5.10). Catalysed by adenosylcobyric acid synthase: cobQ (HELO_1844).
Step 3: Adenosyl cobyrinate hexaamide <=> Adenosyl cobinamide. ATP + Adenosyl cobyrinate hexaamide + (R)-1-Aminopropan-2-ol <=> ADP + Orthophosphate + Adenosyl cobinamide (R07302, EC 6.3.1.10). Catalysed by adenosylcobinamide-phosphate synthase: cbiB (HELO_1816).
Step 4: Adenosyl cobinamide <=> Adenosyl cobinamide phosphate. Adenosyl cobinamide + ATP <=> Adenosyl cobinamide phosphate + ADP (R05221, EC 2.7.1.156). Catalysed by adenosylcobinamide kinase / adenosylcobinamide-phosphate guanylyltransferase: cobU (HELO_1818), HELO_1821. Alternatively: Adenosyl cobinamide + GTP <=> Adenosyl cobinamide phosphate + GDP (R06558, EC 2.7.1.156). Catalysed by adenosylcobinamide kinase / adenosylcobinamide-phosphate guanylyltransferase: cobU, HELO_1821.
- Alternative to steps 3-4: Adenosyl cobyrinate hexaamide <=> Adenosyl cobinamide phosphate. Adenosyl cobyrinate hexaamide + D-1-Aminopropan-2-ol O-phosphate + ATP <=> Adenosyl cobinamide phosphate + ADP + Orthophosphate (R06529, EC 6.3.1.10). Catalysed by adenosylcobinamide-phosphate synthase: cbiB.
Step 5: Adenosyl cobinamide phosphate <=> Adenosine-GDP-cobinamide. Adenosyl cobinamide phosphate + GTP <=> Adenosine-GDP-cobinamide + Diphosphate (R05222, EC 2.7.7.62). Catalysed by adenosylcobinamide kinase / adenosylcobinamide-phosphate guanylyltransferase: cobU, HELO_1821.
Step 6: New starting compound: Dimethylbenzimidazole <=> N1-(5-Phospho-alpha-D-ribosyl)-5,6-dimethylbenzimidazole. Nicotinate D-ribonucleotide + Dimethylbenzimidazole <=> Nicotinate + N1-(5-Phospho-alpha-D-ribosyl)-5,6-dimethylbenzimidazole + H+ (R04148, EC 2.4.2.21). Catalysed by nicotinate-nucleotide--dimethylbenzimidazole phosphoribosyltransferase: cobT (HELO_1815).
Step 7: N1-(5-Phospho-alpha-D-ribosyl)-5,6-dimethylbenzimidazole <=> alpha-Ribazole. N1-(5-Phospho-alpha-D-ribosyl)-5,6-dimethylbenzimidazole + H2O <=> alpha-Ribazole + Orthophosphate (R04594, EC 3.1.3.73). Catalysed by alpha-ribazole phosphatase: HELO_1820.
Step 8: Adenosine-GDP-cobinamide + alpha-Ribazole <=> Cobamide coenzyme. Cobamide coenzyme + GMP <=> Adenosine-GDP-cobinamide + alpha-Ribazole (R05223, EC 2.7.8.26). Catalysed by adenosylcobinamide-GDP ribazoletransferase: cobS (HELO_1819).

Histidine biosynthesis, PRPP => histidine (module M00026, complete in this genome)
Step 1: 5-Phospho-alpha-D-ribose 1-diphosphate <=> 1-(5-Phospho-D-ribosyl)-ATP. 1-(5-Phospho-D-ribosyl)-ATP + Diphosphate <=> ATP + 5-Phospho-alpha-D-ribose 1-diphosphate (R01071, EC 2.4.2.17). Catalysed by ATP phosphoribosyltransferase: hisG (HELO_1936); ATP phosphoribosyltransferase regulatory subunit: hisZ (HELO_3360).
Step 2: 1-(5-Phospho-D-ribosyl)-ATP <=> Phosphoribosyl-AMP. 1-(5-Phospho-D-ribosyl)-ATP + H2O <=> Phosphoribosyl-AMP + Diphosphate (R04035, EC 3.6.1.31). Catalysed by phosphoribosyl-ATP pyrophosphohydrolase: hisE (HELO_3774).
Step 3: Phosphoribosyl-AMP <=> 5-(5-Phospho-D-ribosylaminoformimino)-1-(5-phosphoribosyl)-imidazole-4-carboxamide. Phosphoribosyl-AMP + H2O <=> 5-(5-Phospho-D-ribosylaminoformimino)-1-(5-phosphoribosyl)-imidazole-4-carboxamide (R04037, EC 3.5.4.19). Catalysed by phosphoribosyl-AMP cyclohydrolase: hisI (HELO_2599).
Step 4: 5-(5-Phospho-D-ribosylaminoformimino)-1-(5-phosphoribosyl)-imidazole-4-carboxamide <=> N-(5'-Phospho-D-1'-ribulosylformimino)-5-amino-1-(5''-phospho-D-ribosyl)-4-imidazolecarboxamide (R04640, EC 5.3.1.16). Catalysed by phosphoribosylformimino-5-aminoimidazole carboxamide ribotide isomerase: hisA (HELO_4014).
Step 5: N-(5'-Phospho-D-1'-ribulosylformimino)-5-amino-1-(5''-phospho-D-ribosyl)-4-imidazolecarboxamide <=> D-erythro-1-(Imidazol-4-yl)glycerol 3-phosphate. N-(5'-Phospho-D-1'-ribulosylformimino)-5-amino-1-(5''-phospho-D-ribosyl)-4-imidazolecarboxamide + L-Glutamine <=> D-erythro-1-(Imidazol-4-yl)glycerol 3-phosphate + 1-(5'-Phosphoribosyl)-5-amino-4-imidazolecarboxamide + L-Glutamate (R04558, EC 4.3.2.10). Catalysed by imidazole glycerol-phosphate synthase subunit HisF: hisF (HELO_4013); imidazole glycerol-phosphate synthase subunit HisH: hisH (HELO_4015).
Step 6: D-erythro-1-(Imidazol-4-yl)glycerol 3-phosphate <=> 3-(Imidazol-4-yl)-2-oxopropyl phosphate. D-erythro-1-(Imidazol-4-yl)glycerol 3-phosphate <=> 3-(Imidazol-4-yl)-2-oxopropyl phosphate + H2O (R03457, EC 4.2.1.19). Catalysed by imidazoleglycerol-phosphate dehydratase: hisB (HELO_4016).
Step 7: 3-(Imidazol-4-yl)-2-oxopropyl phosphate <=> L-Histidinol phosphate. L-Histidinol phosphate + 2-Oxoglutarate <=> 3-(Imidazol-4-yl)-2-oxopropyl phosphate + L-Glutamate (R03243, EC 2.6.1.9). Catalysed by histidinol-phosphate aminotransferase: HELO_2330, hisC (HELO_4109).
Step 8: L-Histidinol phosphate <=> L-Histidinol. Reaction R03013. No gene is listed for this step.
Step 9: L-Histidinol <=> L-Histidinal. L-Histidinol + NAD+ <=> L-Histidinal + NADH + H+ (R03012, EC 1.1.1.23). Catalysed by histidinol dehydrogenase: hisD (HELO_1937).
Step 10: L-Histidinal <=> L-Histidine. L-Histidinal + H2O + NAD+ <=> L-Histidine + NADH + H+ (R01163, EC 1.1.1.23). Catalysed by histidinol dehydrogenase: hisD.

Leucine degradation, leucine => acetoacetate + acetyl-CoA (module M00036, complete in this genome)
Step 1: L-Leucine <=> 4-Methyl-2-oxopentanoate. L-Leucine + 2-Oxoglutarate <=> 4-Methyl-2-oxopentanoate + L-Glutamate (R01090, EC 2.6.1.42). Catalysed by branched-chain amino acid aminotransferase: ilvE2, ilvE1.
Step 2: 4-Methyl-2-oxopentanoate + Enzyme N6-(lipoyl)lysine => [Dihydrolipoyllysine-residue (2-methylpropanoyl)transferase] S-(3-methylbutanoyl)dihydrolipoyllysine. 4-Methyl-2-oxopentanoate + Thiamin diphosphate <=> 3-Methyl-1-hydroxybutyl-ThPP + CO2 (R07601, EC 1.2.4.4). Catalysed by 2-oxoisovalerate dehydrogenase E1 component subunit alpha: bkdA1 (HELO_2370); 2-oxoisovalerate dehydrogenase E1 component subunit beta: bkdA2 (HELO_2371). Then: 3-Methyl-1-hydroxybutyl-ThPP + Enzyme N6-(lipoyl)lysine <=> [Dihydrolipoyllysine-residue (2-methylpropanoyl)transferase] S-(3-methylbutanoyl)dihydrolipoyllysine + Thiamin diphosphate (R07602, EC 1.2.4.4). Catalysed by 2-oxoisovalerate dehydrogenase E1 component subunit alpha: bkdA1; 2-oxoisovalerate dehydrogenase E1 component subunit beta: bkdA2.
Step 3: [Dihydrolipoyllysine-residue (2-methylpropanoyl)transferase] S-(3-methylbutanoyl)dihydrolipoyllysine <=> 3-Methylbutanoyl-CoA + Enzyme N6-(dihydrolipoyl)lysine. 3-Methylbutanoyl-CoA + Enzyme N6-(dihydrolipoyl)lysine <=> CoA + [Dihydrolipoyllysine-residue (2-methylpropanoyl)transferase] S-(3-methylbutanoyl)dihydrolipoyllysine (R04097, EC 2.3.1.168). Catalysed by 2-oxoisovalerate dehydrogenase E2 component (dihydrolipoyl transacylase): bkdB (HELO_2372).
Step 4: Enzyme N6-(dihydrolipoyl)lysine <=> Enzyme N6-(lipoyl)lysine. Reaction R07618 (lpd), as in step 6 of module M00009.
Step 5: From the product of step 3: 3-Methylbutanoyl-CoA <=> 3-Methylcrotonyl-CoA. 3-Methylbutanoyl-CoA + FAD <=> 3-Methylcrotonyl-CoA + FADH2 (R04095, EC 1.3.8.4). Catalysed by isovaleryl-CoA dehydrogenase: ivd (HELO_2931).
Step 6: 3-Methylcrotonyl-CoA <=> 3-Methylglutaconyl-CoA. ATP + 3-Methylcrotonyl-CoA + HCO3- <=> ADP + Orthophosphate + 3-Methylglutaconyl-CoA (R04138, EC 6.4.1.4). Catalysed by 3-methylcrotonyl-CoA carboxylase alpha subunit: mccA (HELO_2934); 3-methylcrotonyl-CoA carboxylase beta subunit: mccB (HELO_2932).
Step 7: 3-Methylglutaconyl-CoA <=> (S)-3-Hydroxy-3-methylglutaryl-CoA. (S)-3-Hydroxy-3-methylglutaryl-CoA <=> 3-Methylglutaconyl-CoA + H2O (R02085, EC 4.2.1.18). Catalysed by methylglutaconyl-CoA hydratase: HELO_2933.
Step 8: (S)-3-Hydroxy-3-methylglutaryl-CoA <=> Acetoacetate. (S)-3-Hydroxy-3-methylglutaryl-CoA <=> Acetyl-CoA + Acetoacetate (R01360, EC 4.1.3.4). Catalysed by hydroxymethylglutaryl-CoA lyase: hmgL2 (HELO_1133), hmgL1 (HELO_2935).

Ubiquinone biosynthesis, prokaryotes, chorismate (+ polyprenyl-PP) => ubiquinol (module M00117, complete in this genome)
Step 1: Chorismate <=> 4-Hydroxybenzoate. 4-Hydroxybenzoate + Pyruvate <=> Chorismate (R01302, EC 4.1.3.40). Catalysed by chorismate lyase: ubiC (HELO_4414A).
Step 2: 4-Hydroxybenzoate + all-trans-Polyprenyl diphosphate <=> 4-Hydroxy-3-polyprenylbenzoate. all-trans-Polyprenyl diphosphate + 4-Hydroxybenzoate <=> 4-Hydroxy-3-polyprenylbenzoate + Diphosphate (R05000, EC 2.5.1.39). Catalysed by 4-hydroxybenzoate polyprenyltransferase: ubiA (HELO_4415).
Step 3: 4-Hydroxy-3-polyprenylbenzoate <=> 2-Polyprenylphenol. 2-Polyprenylphenol + CO2 <=> 4-Hydroxy-3-polyprenylbenzoate (R04985, EC 4.1.1.98). Catalysed by 4-hydroxy-3-polyprenylbenzoate decarboxylase: ubiD (HELO_3784); flavin prenyltransferase: ubiX (HELO_2188).
Step 4: 2-Polyprenylphenol <=> 2-Polyprenyl-6-hydroxyphenol. 2-Polyprenylphenol + NADPH + H+ + Oxygen <=> 2-Polyprenyl-6-hydroxyphenol + NADP+ + H2O (R08768, EC 1.14.13.240). Catalysed by 2-polyprenylphenol 6-hydroxylase: ubiF (HELO_1027).
Step 5: 2-Polyprenyl-6-hydroxyphenol <=> 2-Polyprenyl-6-methoxyphenol. 2-Polyprenyl-6-hydroxyphenol + S-Adenosyl-L-methionine <=> 2-Polyprenyl-6-methoxyphenol + S-Adenosyl-L-homocysteine (R08769, EC 2.1.1.222). Catalysed by 2-polyprenyl-6-hydroxyphenyl methylase / 3-demethylubiquinone-9 3-methyltransferase: ubiG (HELO_2571).
Step 6: 2-Polyprenyl-6-methoxyphenol <=> 2-Methoxy-6-all-trans-polyprenyl-1,4-benzoquinol. 2-Polyprenyl-6-methoxyphenol + Oxygen <=> 2-Methoxy-6-all-trans-polyprenyl-1,4-benzoquinol + H2O (R12658, EC 1.14.13.-). Catalysed by 2-octaprenyl-6-methoxyphenol hydroxylase: ubiH (HELO_1026).
Step 7: 2-Methoxy-6-all-trans-polyprenyl-1,4-benzoquinol <=> 5-Methoxy-2-methyl-3-(all-trans-polyprenyl)benzene-1,4-diol. S-Adenosyl-L-methionine + 2-Methoxy-6-all-trans-polyprenyl-1,4-benzoquinol <=> S-Adenosyl-L-homocysteine + 5-Methoxy-2-methyl-3-(all-trans-polyprenyl)benzene-1,4-diol (R09737, EC 2.1.1.201). Catalysed by demethylmenaquinone methyltransferase / 2-methoxy-6-polyprenyl-1,4-benzoquinol methylase: ubiE (HELO_3771).
Step 8: 5-Methoxy-2-methyl-3-(all-trans-polyprenyl)benzene-1,4-diol <=> 3-Demethylubiquinol. 5-Methoxy-2-methyl-3-(all-trans-polyprenyl)benzene-1,4-diol + Reduced acceptor + Oxygen <=> 3-Demethylubiquinol + Acceptor + H2O (R12067, EC 1.14.99.60). Catalysed by 3-demethoxyubiquinol 3-hydroxylase: coq7 (HELO_3490).
Step 9: 3-Demethylubiquinol <=> Ubiquinol. S-Adenosyl-L-methionine + 3-Demethylubiquinol <=> S-Adenosyl-L-homocysteine + Ubiquinol (R12657, EC 2.1.1.64). Catalysed by 2-polyprenyl-6-hydroxyphenyl methylase / 3-demethylubiquinone-9 3-methyltransferase: ubiG.

Deoxyribonucleotide biosynthesis, ADP/GDP/CDP/UDP => dATP/dGTP/dCTP/dUTP (module M00053, complete in this genome)
Step 1: ADP <=> dADP. dADP + Thioredoxin disulfide + H2O <=> Thioredoxin + ADP (R02017, EC 1.17.4.1). Catalysed by ribonucleoside-diphosphate reductase alpha chain: nrdA (HELO_3889), nrdE (HELO_4433); ribonucleoside-diphosphate reductase beta chain: nrdB (HELO_3890), nrdF (HELO_4434).
Step 2: dADP <=> dATP. ATP + dADP <=> ADP + dATP (R01137, EC 2.7.4.6). Catalysed by nucleoside-diphosphate kinase: ndk (HELO_1391).
Step 3: New starting compound: GDP <=> dGDP. dGDP + Thioredoxin disulfide + H2O <=> GDP + Thioredoxin (R02019, EC 1.17.4.1). Catalysed by ribonucleoside-diphosphate reductase alpha chain: nrdA, nrdE; ribonucleoside-diphosphate reductase beta chain: nrdB, nrdF.
Step 4: dGDP <=> dGTP. ATP + dGDP <=> ADP + dGTP (R01857, EC 2.7.4.6). Catalysed by nucleoside-diphosphate kinase: ndk.
Step 5: New starting compound: CDP <=> dCDP. dCDP + Thioredoxin disulfide + H2O <=> Thioredoxin + CDP (R02024, EC 1.17.4.1). Catalysed by ribonucleoside-diphosphate reductase alpha chain: nrdA, nrdE; ribonucleoside-diphosphate reductase beta chain: nrdB, nrdF.
Step 6: dCDP <=> dCTP. ATP + dCDP <=> ADP + dCTP (R02326, EC 2.7.4.6). Catalysed by nucleoside-diphosphate kinase: ndk.
Step 7: New starting compound: UDP <=> dUDP. dUDP + Thioredoxin disulfide + H2O <=> Thioredoxin + UDP (R02018, EC 1.17.4.1). Catalysed by ribonucleoside-diphosphate reductase alpha chain: nrdA, nrdE; ribonucleoside-diphosphate reductase beta chain: nrdB, nrdF.
Step 8: dUDP <=> dUTP. ATP + dUDP <=> ADP + dUTP (R02331, EC 2.7.4.6). Catalysed by nucleoside-diphosphate kinase: ndk.

Ubiquinone biosynthesis, O2-independent, prokaryotes, chorismate (+ polyprenyl-PP) => ubiquinol (module M00989, complete in this genome)
Step 1: Chorismate <=> 4-Hydroxybenzoate. Reaction R01302 (ubiC), as in step 1 of module M00117.
Step 2: 4-Hydroxybenzoate + all-trans-Polyprenyl diphosphate <=> 4-Hydroxy-3-polyprenylbenzoate. Reaction R05000 (ubiA), as in step 2 of module M00117.
Step 3: 4-Hydroxy-3-polyprenylbenzoate <=> 2-Polyprenylphenol. Reaction R04985 (ubiD, ubiX), as in step 3 of module M00117.
Step 4: 2-Polyprenylphenol <=> 2-Polyprenyl-6-hydroxyphenol. 2-Polyprenylphenol + Prephenate + Acceptor <=> 2-Polyprenyl-6-hydroxyphenol + Phenylpyruvate + CO2 + Reduced acceptor (R13439, EC 1.97.1.15). Catalysed by 2-(all-trans-polyprenyl)phenol 6-hydroxylase (prephenate) UbiU: HELO_1636; 2-(all-trans-polyprenyl)phenol 6-hydroxylase (prephenate) UbiV: yhbV (HELO_1635).
Step 5: 2-Polyprenyl-6-hydroxyphenol <=> 2-Polyprenyl-6-methoxyphenol. Reaction R08769 (ubiG), as in step 5 of module M00117.
Step 6: 2-Polyprenyl-6-methoxyphenol <=> 2-Methoxy-6-all-trans-polyprenyl-1,4-benzoquinol. 2-Polyprenyl-6-methoxyphenol + Prephenate + Acceptor <=> 2-Methoxy-6-all-trans-polyprenyl-1,4-benzoquinol + Phenylpyruvate + CO2 + Reduced acceptor (R13440, EC 1.97.1.15). Catalysed by 2-(all-trans-polyprenyl)phenol 6-hydroxylase (prephenate) UbiU: HELO_1636; 2-(all-trans-polyprenyl)phenol 6-hydroxylase (prephenate) UbiV: yhbV.
Step 7: 2-Methoxy-6-all-trans-polyprenyl-1,4-benzoquinol <=> 5-Methoxy-2-methyl-3-(all-trans-polyprenyl)benzene-1,4-diol. Reaction R09737 (ubiE), as in step 7 of module M00117.
Step 8: 5-Methoxy-2-methyl-3-(all-trans-polyprenyl)benzene-1,4-diol <=> 3-Demethylubiquinol. 5-Methoxy-2-methyl-3-(all-trans-polyprenyl)benzene-1,4-diol + Prephenate + Acceptor <=> 3-Demethylubiquinol + Phenylpyruvate + CO2 + Reduced acceptor (R13441, EC 1.97.1.15). Catalysed by 2-(all-trans-polyprenyl)phenol 6-hydroxylase (prephenate) UbiU: HELO_1636; 2-(all-trans-polyprenyl)phenol 6-hydroxylase (prephenate) UbiV: yhbV.
Step 9: 3-Demethylubiquinol <=> Ubiquinol. Reaction R12657 (ubiG), as in step 9 of module M00117.

Shikimate pathway, phosphoenolpyruvate + erythrose-4P => chorismate (module M00022, complete in this genome)
Step 1: Phosphoenolpyruvate + D-Erythrose 4-phosphate <=> 2-Dehydro-3-deoxy-D-arabino-heptonate 7-phosphate. Phosphoenolpyruvate + D-Erythrose 4-phosphate + H2O <=> 2-Dehydro-3-deoxy-D-arabino-heptonate 7-phosphate + Orthophosphate (R01826, EC 2.5.1.54). Catalysed by 3-deoxy-7-phosphoheptulonate synthase: aroF1 (HELO_3030), aroF2 (HELO_3781).
Step 2: 2-Dehydro-3-deoxy-D-arabino-heptonate 7-phosphate <=> 3-Dehydroquinate. 2-Dehydro-3-deoxy-D-arabino-heptonate 7-phosphate <=> 3-Dehydroquinate + Orthophosphate (R03083, EC 4.2.3.4). Catalysed by 3-dehydroquinate synthase: aroB (HELO_3754).
Step 3: 3-Dehydroquinate <=> 3-Dehydroshikimate. 3-Dehydroquinate <=> 3-Dehydroshikimate + H2O (R03084, EC 4.2.1.10). Catalysed by 3-dehydroquinate dehydratase II: aroQ (HELO_3975).
Step 4: 3-Dehydroshikimate <=> Shikimate. Shikimate + NADP+ <=> 3-Dehydroshikimate + NADPH + H+ (R02413, EC 1.1.1.25). Catalysed by shikimate dehydrogenase: aroE (HELO_1380).
Step 5: Shikimate <=> Shikimate 3-phosphate. ATP + Shikimate <=> ADP + Shikimate 3-phosphate (R02412, EC 2.7.1.71). Catalysed by shikimate kinase: aroK (HELO_3755).
Step 6: Shikimate 3-phosphate <=> 5-O-(1-Carboxyvinyl)-3-phosphoshikimate. Phosphoenolpyruvate + Shikimate 3-phosphate <=> Orthophosphate + 5-O-(1-Carboxyvinyl)-3-phosphoshikimate (R03460, EC 2.5.1.19). Catalysed by cyclohexadieny/prephenate dehydrogenase / 3-phosphoshikimate 1-carboxyvinyltransferase: aroA (HELO_2718).
Step 7: 5-O-(1-Carboxyvinyl)-3-phosphoshikimate <=> Chorismate. 5-O-(1-Carboxyvinyl)-3-phosphoshikimate <=> Chorismate + Orthophosphate (R01714, EC 4.2.3.5). Catalysed by chorismate synthase: aroC (HELO_3397).

Pyridoxal phosphate biosynthesis, erythrose-4P => pyridoxal-P (module M00124, complete in this genome)
Step 1: D-Erythrose 4-phosphate <=> 4-Phospho-D-erythronate. D-Erythrose 4-phosphate + NAD+ + H2O <=> 4-Phospho-D-erythronate + NADH + H+ (R01825, EC 1.2.1.72). Catalysed by D-erythrose 4-phosphate dehydrogenase: epd (HELO_1182).
Step 2: 4-Phospho-D-erythronate <=> 2-Oxo-3-hydroxy-4-phosphobutanoate. 4-Phospho-D-erythronate + NAD+ <=> 2-Oxo-3-hydroxy-4-phosphobutanoate + NADH + H+ (R04210, EC 1.1.1.290). Catalysed by erythronate-4-phosphate dehydrogenase: pdxB (HELO_2011).
Step 3: 2-Oxo-3-hydroxy-4-phosphobutanoate <=> O-Phospho-4-hydroxy-L-threonine. O-Phospho-4-hydroxy-L-threonine + 2-Oxoglutarate <=> 2-Oxo-3-hydroxy-4-phosphobutanoate + L-Glutamate (R05085, EC 2.6.1.52). Catalysed by phosphoserine aminotransferase: serC (HELO_2720).
Step 4: O-Phospho-4-hydroxy-L-threonine <=> 2-Amino-3-oxo-4-phosphonooxybutyrate. O-Phospho-4-hydroxy-L-threonine + NAD+ <=> 2-Amino-3-oxo-4-phosphonooxybutyrate + NADH + H+ (R05681, EC 1.1.1.262). Catalysed by 4-hydroxythreonine-4-phosphate dehydrogenase: pdxA2 (HELO_1038), pdxA1 (HELO_3483).
Step 5: 2-Amino-3-oxo-4-phosphonooxybutyrate <=> 3-Amino-2-oxopropyl phosphate. 2-Amino-3-oxo-4-phosphonooxybutyrate <=> 3-Amino-2-oxopropyl phosphate + CO2 (R07406, EC 1.1.1.262). Catalysed by 4-hydroxythreonine-4-phosphate dehydrogenase: pdxA2, pdxA1.
Step 6: 3-Amino-2-oxopropyl phosphate <=> Pyridoxine phosphate. 3-Amino-2-oxopropyl phosphate + 1-Deoxy-D-xylulose 5-phosphate <=> Pyridoxine phosphate + Orthophosphate + 2 H2O (R05838, EC 2.6.99.2). Catalysed by pyridoxine 5-phosphate synthase: pdxJ (HELO_3017).
Step 7: Pyridoxine phosphate <=> Pyridoxal phosphate. Pyridoxine phosphate + Oxygen <=> Hydrogen peroxide + Pyridoxal phosphate (R00278, EC 1.4.3.5). Catalysed by pyridoxamine 5'-phosphate oxidase: pdxH (HELO_2615).

Betaine degradation, bacteria, betaine => pyruvate (module M00975, complete in this genome)
Step 1: Betaine <=> N,N-Dimethylglycine. Betaine + NADH + H+ + Oxygen <=> N,N-Dimethylglycine + NAD+ + Formaldehyde + H2O (R13016, EC 1.14.13.251). Catalysed by glycine betaine monooxygenase A: hpbB (HELO_3452); glycine betaine monooxygenase B: hpbC (HELO_3451).
Step 2: N,N-Dimethylglycine <=> Sarcosine. N,N-Dimethylglycine + 2 Oxidized ferredoxin + H2O <=> Sarcosine + Formaldehyde + 2 Reduced ferredoxin + 2 H+ (R13028, EC 1.5.7.3). Catalysed by N,N-dimethylglycine/sarcosine dehydrogenase: hpbA (HELO_3460); N,N-dimethylglycine/sarcosine dehydrogenase ferredoxin subunit: HELO_3459; N,N-dimethylglycine/sarcosine catabolism electron transfer flavoprotein subunit alpha: HELO_3458; N,N-dimethylglycine/sarcosine catabolism electron transfer flavoprotein subunit beta: HELO_3457.
Step 3: Sarcosine <=> Glycine. Sarcosine + H2O + Oxygen <=> Glycine + Formaldehyde + Hydrogen peroxide (R00610, EC 1.5.3.1). Catalysed by sarcosine oxidase, subunit alpha: soxA (HELO_3446); sarcosine oxidase, subunit beta: soxB (HELO_3448); sarcosine oxidase, subunit delta: soxD (HELO_3447); sarcosine oxidase, subunit gamma: soxG (HELO_3445). Alternatively: Sarcosine + Tetrahydrofolate + Oxygen <=> Glycine + 5,10-Methylenetetrahydrofolate + Hydrogen peroxide (R12967, EC 1.5.3.24). Catalysed by sarcosine oxidase, subunit alpha: soxA; sarcosine oxidase, subunit beta: soxB; sarcosine oxidase, subunit delta: soxD; sarcosine oxidase, subunit gamma: soxG. Alternatively: Sarcosine + 2 Oxidized ferredoxin + H2O <=> Glycine + Formaldehyde + 2 Reduced ferredoxin + 2 H+ (R13029, EC 1.5.7.3). Catalysed by N,N-dimethylglycine/sarcosine dehydrogenase: hpbA; N,N-dimethylglycine/sarcosine dehydrogenase ferredoxin subunit: HELO_3459; N,N-dimethylglycine/sarcosine catabolism electron transfer flavoprotein subunit alpha: HELO_3458; N,N-dimethylglycine/sarcosine catabolism electron transfer flavoprotein subunit beta: HELO_3457.
Step 4: Glycine <=> L-Serine. 5,10-Methylenetetrahydrofolate + Glycine + H2O <=> Tetrahydrofolate + L-Serine (R00945, EC 2.1.2.1). Catalysed by glycine hydroxymethyltransferase: glyA2 (HELO_3449), glyA1 (HELO_3598).
Step 5: L-Serine <=> Pyruvate. L-Serine <=> Pyruvate + Ammonia (R00220, EC 4.3.1.17, 4.3.1.19). Catalysed by L-serine dehydratase: sdaA (HELO_3468); threonine dehydratase: ilvA (HELO_1021), tdcB (HELO_3251), eutB (HELO_3660).

UDP-MurNAc biosynthesis, Fru-6P => UDP-MurNAc (module M00995, complete in this genome)
Step 1: D-Fructose 6-phosphate <=> D-Glucosamine 6-phosphate. L-Glutamine + D-Fructose 6-phosphate <=> L-Glutamate + D-Glucosamine 6-phosphate (R00768, EC 2.6.1.16). Catalysed by glutamine---fructose-6-phosphate transaminase (isomerizing): HELO_3101, glmS (HELO_4435).
Step 2: D-Glucosamine 6-phosphate <=> alpha-D-Glucosamine 1-phosphate. alpha-D-Glucosamine 1-phosphate <=> D-Glucosamine 6-phosphate (R02060, EC 5.4.2.10). Catalysed by phosphoglucosamine mutase: glmM (HELO_4142).
Step 3: alpha-D-Glucosamine 1-phosphate <=> N-Acetyl-alpha-D-glucosamine 1-phosphate. Acetyl-CoA + alpha-D-Glucosamine 1-phosphate <=> CoA + N-Acetyl-alpha-D-glucosamine 1-phosphate (R05332, EC 2.3.1.157). Catalysed by bifunctional UDP-N-acetylglucosamine pyrophosphorylase / glucosamine-1-phosphate N-acetyltransferase: glmU (HELO_4436).
Step 4: N-Acetyl-alpha-D-glucosamine 1-phosphate <=> UDP-N-acetyl-alpha-D-glucosamine. UTP + N-Acetyl-alpha-D-glucosamine 1-phosphate <=> Diphosphate + UDP-N-acetyl-alpha-D-glucosamine (R00416, EC 2.7.7.23). Catalysed by bifunctional UDP-N-acetylglucosamine pyrophosphorylase / glucosamine-1-phosphate N-acetyltransferase: glmU.
Step 5: UDP-N-acetyl-alpha-D-glucosamine <=> UDP-N-acetyl-3-(1-carboxyvinyl)-D-glucosamine. Phosphoenolpyruvate + UDP-N-acetyl-alpha-D-glucosamine <=> UDP-N-acetyl-3-(1-carboxyvinyl)-D-glucosamine + Orthophosphate (R00660, EC 2.5.1.7). Catalysed by UDP-N-acetylglucosamine 1-carboxyvinyltransferase: murA (HELO_1935).
Step 6: UDP-N-acetyl-3-(1-carboxyvinyl)-D-glucosamine <=> UDP-N-acetylmuramate. UDP-N-acetylmuramate + NAD+ <=> UDP-N-acetyl-3-(1-carboxyvinyl)-D-glucosamine + NADH + H+ (R03191, EC 1.3.1.98). Catalysed by UDP-N-acetylmuramate dehydrogenase: murB (HELO_1984). Alternatively: UDP-N-acetylmuramate + NADP+ <=> UDP-N-acetyl-3-(1-carboxyvinyl)-D-glucosamine + NADPH + H+ (R03192, EC 1.3.1.98). Catalysed by UDP-N-acetylmuramate dehydrogenase: murB.

Methylcitrate cycle (module M00982, complete in this genome)
Step 1: Oxaloacetate + Propanoyl-CoA <=> 2-Methylcitrate. 2-Methylcitrate + CoA <=> Propanoyl-CoA + Oxaloacetate + H2O (R00931, EC 2.3.3.5). Catalysed by 2-methylcitrate synthase: prpC.
Step 2: 2-Methylcitrate <=> 2-Methyl-trans-aconitate. Reaction R11263. No gene is listed for this step.
Step 3: 2-Methyl-trans-aconitate <=> (Z)-But-2-ene-1,2,3-tricarboxylate. Reaction R11264. No gene is listed for this step.
- Alternative to steps 2-3: 2-Methylcitrate <=> (Z)-But-2-ene-1,2,3-tricarboxylate. 2-Methylcitrate <=> (Z)-But-2-ene-1,2,3-tricarboxylate + H2O (R04424, EC 4.2.1.79). Catalysed by 2-methylcitrate dehydratase: prpD (HELO_1742).
Step 4: (Z)-But-2-ene-1,2,3-tricarboxylate <=> (2S,3R)-3-Hydroxybutane-1,2,3-tricarboxylate. (2S,3R)-3-Hydroxybutane-1,2,3-tricarboxylate <=> (Z)-But-2-ene-1,2,3-tricarboxylate + H2O (R04425, EC 4.2.1.99). Catalysed by aconitate hydratase 2 / 2-methylisocitrate dehydratase: acnB; aconitate hydratase A / 2-methylisocitrate dehydratase: acnA.
Step 5: (2S,3R)-3-Hydroxybutane-1,2,3-tricarboxylate <=> Succinate. (2S,3R)-3-Hydroxybutane-1,2,3-tricarboxylate <=> Pyruvate + Succinate (R00409, EC 4.1.3.30). Catalysed by isocitrate/methylisocitrate lyase: aceA (HELO_3070); methylisocitrate lyase: prpB (HELO_1740).
Step 6: Succinate <=> Fumarate. Reaction R02164 (sdhA, sdhB, sdhC, sdhD), as in step 8 of module M00009.
Step 7: Fumarate <=> (S)-Malate. Reaction R01082 (fumA, fumC), as in step 9 of module M00009.
Step 8: (S)-Malate <=> Oxaloacetate. Reaction R00342 (mdh), as in step 10 of module M00009.

Tryptophan biosynthesis, chorismate => tryptophan (module M00023, complete in this genome)
Step 1: Chorismate <=> Anthranilate. Chorismate + Ammonia <=> Anthranilate + Pyruvate + H2O (R00985, EC 4.1.3.27). Catalysed by anthranilate synthase component I: trpE (HELO_3375); anthranilate synthase component II: trpG (HELO_3374). Alternatively: Chorismate + L-Glutamine <=> Anthranilate + Pyruvate + L-Glutamate (R00986, EC 4.1.3.27). Catalysed by anthranilate synthase component I: trpE; anthranilate synthase component II: trpG.
Step 2: Anthranilate <=> N-(5-Phospho-D-ribosyl)anthranilate. N-(5-Phospho-D-ribosyl)anthranilate + Diphosphate <=> Anthranilate + 5-Phospho-alpha-D-ribose 1-diphosphate (R01073, EC 2.4.2.18). Catalysed by anthranilate phosphoribosyltransferase: trpD (HELO_3373).
Step 3: N-(5-Phospho-D-ribosyl)anthranilate <=> 1-(2-Carboxyphenylamino)-1-deoxy-D-ribulose 5-phosphate (R03509, EC 5.3.1.24). Catalysed by phosphoribosylanthranilate isomerase: trpF (HELO_2237).
Step 4: 1-(2-Carboxyphenylamino)-1-deoxy-D-ribulose 5-phosphate <=> Indoleglycerol phosphate. 1-(2-Carboxyphenylamino)-1-deoxy-D-ribulose 5-phosphate <=> Indoleglycerol phosphate + CO2 + H2O (R03508, EC 4.1.1.48). Catalysed by indole-3-glycerol phosphate synthase: trpC (HELO_3372).
Step 5: Indoleglycerol phosphate <=> L-Tryptophan. L-Serine + Indoleglycerol phosphate <=> L-Tryptophan + D-Glyceraldehyde 3-phosphate + H2O (R02722, EC 4.2.1.20). Catalysed by tryptophan synthase alpha chain: trpA2 (HELO_2239), trpA1 (HELO_4327); tryptophan synthase beta chain: trpB2 (HELO_2238), trpB1 (HELO_4326).

Ornithine biosynthesis, glutamate => ornithine (module M00028, complete in this genome)
Step 1: L-Glutamate <=> N-Acetyl-L-glutamate. Acetyl-CoA + L-Glutamate <=> CoA + N-Acetyl-L-glutamate (R00259, EC 2.3.1.1). Catalysed by glutamate N-acetyltransferase / amino-acid N-acetyltransferase: argJ (HELO_1972); amino-acid N-acetyltransferase: argA (HELO_1617).
Step 2: N-Acetyl-L-glutamate <=> N-Acetyl-L-glutamate 5-phosphate. ATP + N-Acetyl-L-glutamate <=> ADP + N-Acetyl-L-glutamate 5-phosphate (R02649, EC 2.7.2.8). Catalysed by acetylglutamate kinase: argB (HELO_3830).
Step 3: N-Acetyl-L-glutamate 5-phosphate <=> N-Acetyl-L-glutamate 5-semialdehyde. N-Acetyl-L-glutamate 5-semialdehyde + Orthophosphate + NADP+ <=> N-Acetyl-L-glutamate 5-phosphate + NADPH + H+ (R03443, EC 1.2.1.38). Catalysed by N-acetyl-gamma-glutamyl-phosphate reductase: argC (HELO_4460).
Step 4: N-Acetyl-L-glutamate 5-semialdehyde <=> N-Acetylornithine. N-Acetylornithine + 2-Oxoglutarate <=> N-Acetyl-L-glutamate 5-semialdehyde + L-Glutamate (R02283, EC 2.6.1.11). Catalysed by acetylornithine/N-succinyldiaminopimelate aminotransferase: aruC.
Step 5: N-Acetylornithine <=> L-Ornithine. N-Acetylornithine + H2O <=> Acetate + L-Ornithine (R00669, EC 3.5.1.16). Catalysed by acetylornithine deacetylase: argE (HELO_3190), HELO_3263. Alternatively: N-Acetylornithine + L-Glutamate <=> L-Ornithine + N-Acetyl-L-glutamate (R02282, EC 2.3.1.35). Catalysed by glutamate N-acetyltransferase / amino-acid N-acetyltransferase: argJ.

Glyoxylate cycle (module M00012, complete in this genome)
Step 1: Acetyl-CoA + Oxaloacetate <=> Citrate. Reaction R00351 (gltA, prpC), as in step 1 of module M00009.
Step 2: Citrate <=> cis-Aconitate. Reaction R01325 (acnA, acnB), as in step 2 of module M00009.
Step 3: cis-Aconitate <=> Isocitrate. Reaction R01900 (acnA, acnB), as in step 2 of module M00009.
Step 4: Isocitrate <=> Glyoxylate. Isocitrate <=> Succinate + Glyoxylate (R00479, EC 4.1.3.1). Catalysed by isocitrate/methylisocitrate lyase: aceA.
Step 5: Acetyl-CoA + Glyoxylate <=> (S)-Malate. (S)-Malate + CoA <=> Acetyl-CoA + H2O + Glyoxylate (R00472, EC 2.3.3.9). Catalysed by malate synthase: glcB (HELO_4288).
Step 6: (S)-Malate <=> Oxaloacetate. Reaction R00342 (mdh), as in step 10 of module M00009.

Threonine biosynthesis, aspartate => homoserine => threonine (module M00018, complete in this genome)
Step 1: L-Aspartate <=> 4-Phospho-L-aspartate. Reaction R00480 (lysC), as in step 1 of module M00016.
Step 2: 4-Phospho-L-aspartate <=> L-Aspartate 4-semialdehyde. Reaction R02291 (asd), as in step 2 of module M00016.
Step 3: L-Aspartate 4-semialdehyde <=> L-Homoserine. L-Homoserine + NAD+ <=> L-Aspartate 4-semialdehyde + NADH + H+ (R01773, EC 1.1.1.3). Catalysed by homoserine dehydrogenase: hom (HELO_3857). Alternatively: L-Homoserine + NADP+ <=> L-Aspartate 4-semialdehyde + NADPH + H+ (R01775, EC 1.1.1.3). Catalysed by homoserine dehydrogenase: hom.
Step 4: L-Homoserine <=> O-Phospho-L-homoserine. ATP + L-Homoserine <=> ADP + O-Phospho-L-homoserine (R01771, EC 2.7.1.39). Catalysed by homoserine kinase type II: thrB (HELO_4004).
Step 5: O-Phospho-L-homoserine <=> L-Threonine. O-Phospho-L-homoserine + H2O <=> L-Threonine + Orthophosphate (R01466, EC 4.2.3.1). Catalysed by threonine synthase: thrC (HELO_3856).

Pyrimidine deoxyribonucleotide biosynthesis, UDP => dTTP (module M00938, complete in this genome)
Step 1: UDP <=> dUDP. Reaction R02018 (nrdA, nrdE, nrdB, nrdF), as in step 7 of module M00053.
